Pathway: Biosynthesis of secondary metabolites - Francisella hispaniensis FSC454 (part 2 of 2)
KEGG pathway fhi01110
Organism: Francisella hispaniensis FSC454 (Prokaryotes > Bacteria > other Gammaproteobacteria > Francisella)
Derived from the reference map by orthology, which does not show that the pathway is active here.

## Further reactions
  trans,trans-Farnesyl diphosphate <=> di-trans,poly-cis-Undecaprenyl diphosphate. trans,trans-Farnesyl diphosphate + 8 Isopentenyl diphosphate <=> di-trans,poly-cis-Undecaprenyl diphosphate + 8 Diphosphate (R06447, EC 2.5.1.31). Catalysed by undecaprenyl diphosphate synthase: FSC454_01080.
  trans,trans-Farnesyl diphosphate <=> all-trans-Octaprenyl diphosphate. trans,trans-Farnesyl diphosphate + 5 Isopentenyl diphosphate <=> all-trans-Octaprenyl diphosphate + 5 Diphosphate (R09248, EC 2.5.1.90). Catalysed by octaprenyl-diphosphate synthase: FSC454_05840.
  Acyl-carrier protein + Malonyl-CoA <=> Malonyl-[acyl-carrier protein]. Malonyl-CoA + Acyl-carrier protein <=> CoA + Malonyl-[acyl-carrier protein] (R01626, EC 2.3.1.39). Catalysed by [acyl-carrier-protein] S-malonyltransferase: FSC454_03210.
  Acetyl-CoA <=> Malonyl-CoA. ATP + Acetyl-CoA + HCO3- <=> ADP + Orthophosphate + Malonyl-CoA (R00742, EC 6.4.1.2). Catalysed by acetyl-CoA carboxylase, biotin carboxylase subunit: FSC454_02510; acetyl-CoA carboxylase carboxyl transferase subunit alpha: FSC454_07770; acetyl-CoA carboxylase carboxyl transferase subunit beta: FSC454_01280; acetyl-CoA carboxylase biotin carboxyl carrier protein: FSC454_02505.
  Acetate <=> Acetyl-CoA. ATP + Acetate + CoA <=> AMP + Diphosphate + Acetyl-CoA (R00235, EC 6.2.1.1). Catalysed by acetyl-CoA synthetase: FSC454_06450.
  Propanoyl-CoA + Acetyl-CoA <=> 2-Methylacetoacetyl-CoA. Propanoyl-CoA + Acetyl-CoA <=> CoA + 2-Methylacetoacetyl-CoA (R00927, EC 2.3.1.16). Catalysed by acetyl-CoA acyltransferase: FSC454_07425.
  Malonyl-CoA <=> Dodecanoyl-[acyl-carrier protein]. Malonyl-CoA + Acetyl-CoA <=> Dodecanoyl-[acyl-carrier protein] (R11671). Catalysed by 3-oxoacyl-[acyl-carrier protein] reductase: fabG (FSC454_03205); enoyl-[acyl-carrier protein] reductase I: FSC454_03805; [acyl-carrier-protein] S-malonyltransferase: FSC454_03210.
  L-Aspartate <=> Oxaloacetate. L-Aspartate + 2-Oxoglutarate <=> Oxaloacetate + L-Glutamate (R00355, EC 2.6.1.1). Catalysed by aspartate aminotransferase: FSC454_04445, FSC454_08955.
  Oxaloacetate <=> Phosphoenolpyruvate. ATP + Oxaloacetate <=> ADP + Phosphoenolpyruvate + CO2 (R00341, EC 4.1.1.49). Catalysed by phosphoenolpyruvate carboxykinase (ATP): FSC454_03940.
  Pyruvate <=> Phosphoenolpyruvate. ATP + Pyruvate <=> ADP + Phosphoenolpyruvate (R00200, EC 2.7.1.40). Catalysed by pyruvate kinase: FSC454_03250.
  Pyruvate <=> Acetyl-CoA. Pyruvate + CoA + NAD+ <=> Acetyl-CoA + CO2 + NADH + H+ (R00209, EC 1.2.1.104). Catalysed by pyruvate dehydrogenase E1 component: FSC454_07675; dihydrolipoyl dehydrogenase: FSC454_07665; pyruvate dehydrogenase E2 component (dihydrolipoyllysine-residue acetyltransferase): FSC454_07670.
  Sinapyl alcohol <=> Syringyl lignin (R03919, EC 1.11.1.21). Catalysed by catalase-peroxidase: FSC454_02840.
  L-Tyrosine <=> 3-(4-Hydroxyphenyl)pyruvate. L-Tyrosine + 2-Oxoglutarate <=> 3-(4-Hydroxyphenyl)pyruvate + L-Glutamate (R00734, EC 2.6.1.1). Catalysed by aspartate aminotransferase: FSC454_04445, FSC454_08955.
  Coniferyl alcohol <=> Guaiacyl lignin (R02596, EC 1.11.1.21). Catalysed by catalase-peroxidase: FSC454_02840.
  4-Coumaryl alcohol <=> p-Hydroxyphenyl lignin (R04007, EC 1.11.1.21). Catalysed by catalase-peroxidase: FSC454_02840.
  Dimethylallyl diphosphate <=> tRNA containing 6-isopentenyladenosine. Dimethylallyl diphosphate + tRNA adenine <=> Diphosphate + tRNA containing 6-isopentenyladenosine (R01122, EC 2.5.1.75). Catalysed by tRNA dimethylallyltransferase: FSC454_06020.
  Dimethylallyl diphosphate <=> 1-Hydroxy-2-methyl-2-butenyl 4-diphosphate. Dimethylallyl diphosphate + 2 Oxidized ferredoxin + H2O <=> 1-Hydroxy-2-methyl-2-butenyl 4-diphosphate + 2 Reduced ferredoxin + 2 H+ (R08210, EC 1.17.7.4). Catalysed by 4-hydroxy-3-methylbut-2-en-1-yl diphosphate reductase: FSC454_01615.
  6-Amino-6-deoxyfutalosine <=> Dehypoxanthine futalosine. 6-Amino-6-deoxyfutalosine + H2O <=> Dehypoxanthine futalosine + Adenine (R10668, EC 3.2.2.30). Catalysed by adenosylhomocysteine/aminodeoxyfutalosine nucleosidase: FSC454_02275.
  Menaquinone <=> Menaquinol. Menaquinone + H+ + NADH <=> Menaquinol + NAD+ (R02964, EC 1.6.5.2). Catalysed by NAD(P)H dehydrogenase (quinone): FSC454_00845, FSC454_03515.
  Phylloquinol <=> Phylloquinone. Phylloquinone + NADH + H+ <=> Phylloquinol + NAD+ (R03816, EC 1.6.5.2). Catalysed by NAD(P)H dehydrogenase (quinone): FSC454_00845, FSC454_03515.
  L-Histidine <=> Histamine. L-Histidine <=> Histamine + CO2 (R01167, EC 4.1.1.22). Catalysed by histidine decarboxylase: FSC454_06720.
  2-Oxoglutarate <=> Succinyl-CoA. 2-Oxoglutarate + CoA + NAD+ <=> Succinyl-CoA + CO2 + NADH + H+ (R08549, EC 1.2.1.105). Catalysed by 2-oxoglutarate dehydrogenase E1 component: FSC454_08430; dihydrolipoyl dehydrogenase: FSC454_07665; 2-oxoglutarate dehydrogenase E2 component (dihydrolipoamide succinyltransferase): FSC454_08425.
  Uroporphyrinogen I <=> Coproporphyrinogen I. Uroporphyrinogen I <=> Coproporphyrinogen I + 4 CO2 (R04972, EC 4.1.1.37). Catalysed by uroporphyrinogen decarboxylase: FSC454_08630.
  Heme <=> Heme O. Heme + H2O + trans,trans-Farnesyl diphosphate <=> Heme O + Diphosphate (R07411, EC 2.5.1.141). Catalysed by heme o synthase: FSC454_00915.
  3-Phospho-D-glycerate <=> 3-Phospho-D-glyceroyl phosphate. ATP + 3-Phospho-D-glycerate <=> ADP + 3-Phospho-D-glyceroyl phosphate (R01512, EC 2.7.2.3). Catalysed by phosphoglycerate kinase: FSC454_03245.
  L-Serine <=> Pyruvate. L-Serine <=> Pyruvate + Ammonia (R00220, EC 4.3.1.17). Catalysed by L-serine dehydratase: FSC454_04690.
  L-Serine <=> O-Phospho-L-serine. O-Phospho-L-serine + H2O <=> L-Serine + Orthophosphate (R00582, EC 3.1.3.3). Catalysed by phosphoserine phosphatase: FSC454_04650.
  O-Phospho-L-serine <=> 3-Phosphonooxypyruvate. O-Phospho-L-serine + 2-Oxoglutarate <=> 3-Phosphonooxypyruvate + L-Glutamate (R04173, EC 2.6.1.52). Catalysed by phosphoserine aminotransferase: FSC454_05010.
  2-(2'-Methylthio)ethylmalic acid <=> 3-(2'-Methylthio)ethylmalic acid (R08620, EC 4.2.1.170). Catalysed by 3-isopropylmalate/(R)-2-methylmalate dehydratase large subunit: FSC454_00185.
  2-Oxo-5-methylthiopentanoic acid <=> Homomethionine. 2-Oxo-5-methylthiopentanoic acid + L-Amino acid <=> Homomethionine + 2-Oxo acid (R08622, EC 2.6.1.-). Catalysed by branched-chain amino acid aminotransferase: FSC454_00195.
  2-Phospho-D-glycerate <=> Phosphoenolpyruvate. 2-Phospho-D-glycerate <=> Phosphoenolpyruvate + H2O (R00658, EC 4.2.1.11). Catalysed by enolase 1/2/3: FSC454_02780.
  2-Phospho-D-glycerate <=> 3-Phospho-D-glycerate (R01518, EC 5.4.2.12). Catalysed by 2,3-bisphosphoglycerate-independent phosphoglycerate mutase: FSC454_02985.
  Ammonia <=> L-Glutamine. L-Glutamine + H2O <=> L-Glutamate + Ammonia (R00256, EC 3.5.1.2). Catalysed by glutaminase: FSC454_00775.
  L-Proline <=> (S)-1-Pyrroline-5-carboxylate. L-Proline + NAD+ <=> (S)-1-Pyrroline-5-carboxylate + NADH + H+ (R01248, EC 1.5.1.2). Catalysed by pyrroline-5-carboxylate reductase: FSC454_07575.
  L-Proline <=> (S)-1-Pyrroline-5-carboxylate. L-Proline + NADP+ <=> (S)-1-Pyrroline-5-carboxylate + NADPH + H+ (R01251, EC 1.5.1.2). Catalysed by pyrroline-5-carboxylate reductase: FSC454_07575.
  L-Proline <=> (S)-1-Pyrroline-5-carboxylate. L-Proline + Quinone <=> (S)-1-Pyrroline-5-carboxylate + Hydroquinone (R01253, EC 1.5.5.2). Catalysed by RHH-type transcriptional regulator, proline utilization regulon repressor / proline dehydrogenase / delta 1-pyrroline-5-carboxylate dehydrogenase: FSC454_04520.
  ATP + Glycerol <=> ADP + sn-Glycerol 3-phosphate (R00847, EC 2.7.1.30). Catalysed by glycerol kinase: FSC454_08185.
  CDP-diacylglycerol <=> Phosphatidylserine. CDP-diacylglycerol + L-Serine <=> CMP + Phosphatidylserine (R01800, EC 2.7.8.8). Catalysed by CDP-diacylglycerol---serine O-phosphatidyltransferase: FSC454_01625.
  Phosphatidylserine <=> Phosphatidylethanolamine. Phosphatidylserine <=> Phosphatidylethanolamine + CO2 (R02055, EC 4.1.1.65). Catalysed by phosphatidylserine decarboxylase: FSC454_02215.
  Phosphatidate <=> CDP-diacylglycerol. CTP + Phosphatidate <=> Diphosphate + CDP-diacylglycerol (R01799, EC 2.7.7.41). Catalysed by phosphatidate cytidylyltransferase: FSC454_01085.
  CDP-diacylglycerol <=> Phosphatidylcholine. CDP-diacylglycerol + Choline <=> CMP + Phosphatidylcholine (R05794, EC 2.7.8.24). Catalysed by phosphatidylcholine synthase: FSC454_07595.
  Phosphatidate <=> 1-Acyl-sn-glycerol 3-phosphate. Phosphatidate + CoA <=> 1-Acyl-sn-glycerol 3-phosphate + Acyl-CoA (R02241, EC 2.3.1.51). Catalysed by 1-acyl-sn-glycerol-3-phosphate acyltransferase: FSC454_09090, FSC454_09095.
  Phosphatidylcholine <=> 1,2-Diacyl-sn-glycerol. Phosphatidylcholine + H2O <=> 1,2-Diacyl-sn-glycerol + Choline phosphate (R01312, EC 3.1.4.3). Catalysed by phospholipase C: FSC454_00325.
  Phosphatidylethanolamine <=> 1,2-Diacyl-sn-glycerol. Phosphatidylethanolamine + H2O <=> 1,2-Diacyl-sn-glycerol + Ethanolamine phosphate (R02052, EC 3.1.4.3). Catalysed by phospholipase C: FSC454_00325.
  ADP <=> ATP. ATP + NDP <=> ADP + Nucleoside triphosphate (R00331, EC 2.7.4.6). Catalysed by nucleoside-diphosphate kinase: FSC454_01275.
  L-Ornithine <=> L-Proline. L-Ornithine <=> L-Proline + Ammonia (R00671, EC 4.3.1.12). Catalysed by ornithine cyclodeaminase: FSC454_07450.
  sn-Glycerol 3-phosphate <=> Glycerone phosphate. sn-Glycerol 3-phosphate + NAD+ <=> Glycerone phosphate + NADH + H+ (R00842, EC 1.1.1.94). Catalysed by glycerol-3-phosphate dehydrogenase (NAD(P)+): FSC454_01830.
  sn-Glycerol 3-phosphate <=> Glycerone phosphate. sn-Glycerol 3-phosphate + NADP+ <=> Glycerone phosphate + NADPH + H+ (R00844, EC 1.1.1.94). Catalysed by glycerol-3-phosphate dehydrogenase (NAD(P)+): FSC454_01830.
  sn-Glycerol 3-phosphate <=> Glycerone phosphate. sn-Glycerol 3-phosphate + FAD <=> Glycerone phosphate + FADH2 (R00848, EC 1.1.5.3). Catalysed by glycerol-3-phosphate dehydrogenase: FSC454_08180.
  sn-Glycerol 3-phosphate <=> 1-Acyl-sn-glycerol 3-phosphate. Acyl phosphate + sn-Glycerol 3-phosphate <=> 1-Acyl-sn-glycerol 3-phosphate + Orthophosphate (R12241, EC 2.3.1.275). Catalysed by acyl phosphate:glycerol-3-phosphate acyltransferase: FSC454_06300.
  D-Ribulose 5-phosphate <=> D-Xylulose 5-phosphate (R01529, EC 5.1.3.1). Catalysed by ribulose-phosphate 3-epimerase: FSC454_03815.
  2-Polyprenyl-6-methoxyphenol <=> 2-Polyprenyl-6-methoxy-1,4-benzoquinone. 2-Polyprenyl-6-methoxyphenol + Oxygen <=> 2-Polyprenyl-6-methoxy-1,4-benzoquinone + H2O (R08773, EC 1.14.13.-). Catalysed by 2-octaprenyl-6-methoxyphenol hydroxylase: FSC454_03750.
  2-Polyprenyl-6-methoxy-1,4-benzoquinone <=> 2-Polyprenyl-3-methyl-6-methoxy-1,4-benzoquinone. 2-Polyprenyl-6-methoxy-1,4-benzoquinone + S-Adenosyl-L-methionine <=> 2-Polyprenyl-3-methyl-6-methoxy-1,4-benzoquinone + S-Adenosyl-L-homocysteine (R08774). Catalysed by demethylmenaquinone methyltransferase / 2-methoxy-6-polyprenyl-1,4-benzoquinol methylase: FSC454_02115.
  2-Polyprenyl-3-methyl-6-methoxy-1,4-benzoquinone <=> 2-Polyprenyl-3-methyl-5-hydroxy-6-methoxy-1,4-benzoquinone. 2-Polyprenyl-3-methyl-6-methoxy-1,4-benzoquinone + Reduced acceptor + Oxygen <=> 2-Polyprenyl-3-methyl-5-hydroxy-6-methoxy-1,4-benzoquinone + Acceptor + H2O (R08775, EC 1.14.13.-). Catalysed by 3-demethoxyubiquinol 3-hydroxylase: FSC454_04900.
  D-Fructose 1,6-bisphosphate <=> Glycerone phosphate + D-Glyceraldehyde 3-phosphate (R01068, EC 4.1.2.13). Catalysed by fructose-bisphosphate aldolase, class II: FSC454_03255.
  D-Glyceraldehyde 3-phosphate <=> Glycerone phosphate (R01015, EC 5.3.1.1). Catalysed by triosephosphate isomerase (TIM): FSC454_08410.
  D-Glyceraldehyde 3-phosphate <=> 3-Phospho-D-glyceroyl phosphate. D-Glyceraldehyde 3-phosphate + Orthophosphate + NAD+ <=> 3-Phospho-D-glyceroyl phosphate + NADH + H+ (R01061, EC 1.2.1.12). Catalysed by glyceraldehyde 3-phosphate dehydrogenase (phosphorylating): FSC454_03240.
  D-Glyceraldehyde 3-phosphate + D-Fructose 6-phosphate <=> D-Erythrose 4-phosphate + D-Xylulose 5-phosphate. D-Fructose 6-phosphate + D-Glyceraldehyde 3-phosphate <=> D-Erythrose 4-phosphate + D-Xylulose 5-phosphate (R01067, EC 2.2.1.1). Catalysed by transketolase: FSC454_03235.
  D-Glyceraldehyde 3-phosphate + Sedoheptulose 7-phosphate <=> D-Xylulose 5-phosphate + D-Ribose 5-phosphate. Sedoheptulose 7-phosphate + D-Glyceraldehyde 3-phosphate <=> D-Ribose 5-phosphate + D-Xylulose 5-phosphate (R01641, EC 2.2.1.1). Catalysed by transketolase: FSC454_03235.
  D-Ribose 5-phosphate <=> 5-Phospho-alpha-D-ribose 1-diphosphate. ATP + D-Ribose 5-phosphate <=> AMP + 5-Phospho-alpha-D-ribose 1-diphosphate (R01049, EC 2.7.6.1). Catalysed by ribose-phosphate pyrophosphokinase: FSC454_06660.
  D-Ribose 5-phosphate <=> D-Ribulose 5-phosphate (R01056, EC 5.3.1.6). Catalysed by ribose 5-phosphate isomerase A: FSC454_04150.
  D-Glyceraldehyde 3-phosphate + Sedoheptulose 7-phosphate <=> D-Erythrose 4-phosphate + D-Fructose 6-phosphate. Sedoheptulose 7-phosphate + D-Glyceraldehyde 3-phosphate <=> D-Erythrose 4-phosphate + D-Fructose 6-phosphate (R08575, EC 2.2.1.2). Catalysed by transaldolase: FSC454_04845.
  D-Fructose 6-phosphate <=> D-Fructose 1,6-bisphosphate. D-Fructose 1,6-bisphosphate + H2O <=> D-Fructose 6-phosphate + Orthophosphate (R00762, EC 3.1.3.11). Catalysed by fructose-1,6-bisphosphatase II: FSC454_01385.
  2-Oxoadipate <=> Glutaryl-CoA. 2-Oxoadipate + CoA + NAD+ <=> Glutaryl-CoA + CO2 + NADH + H+ (R01933, EC 1.2.1.-). Catalysed by dihydrolipoyl dehydrogenase: FSC454_07665; 2-oxoglutarate dehydrogenase E2 component (dihydrolipoamide succinyltransferase): FSC454_08425.
  Indole <=> L-Tryptophan. L-Serine + Indole <=> L-Tryptophan + H2O (R00674, EC 4.2.1.20). Catalysed by tryptophan synthase alpha chain: FSC454_09035; tryptophan synthase beta chain: FSC454_09030.
  Prephenate <=> 3-(4-Hydroxyphenyl)pyruvate. Prephenate + NAD+ <=> 3-(4-Hydroxyphenyl)pyruvate + CO2 + NADH + H+ (R01728, EC 1.3.1.12). Catalysed by prephenate dehydrogenase: FSC454_00155.
  Isocitrate <=> Oxalosuccinate. Isocitrate + NADP+ <=> Oxalosuccinate + NADPH + H+ (R01899, EC 1.1.1.42). Catalysed by isocitrate dehydrogenase: FSC454_07400.
  Oxalosuccinate <=> 2-Oxoglutarate. Oxalosuccinate <=> 2-Oxoglutarate + CO2 (R00268, EC 1.1.1.42). Catalysed by isocitrate dehydrogenase: FSC454_07400.
  (S)-Malate <=> Fumarate. (S)-Malate <=> Fumarate + H2O (R01082, EC 4.2.1.2). Catalysed by fumarate hydratase, class I: FSC454_01560; fumarate hydratase, class II: FSC454_01030.
  D-Glucose 1-phosphate <=> alpha-D-Glucose 6-phosphate (R00959, EC 5.4.2.2). Catalysed by phosphoglucomutase: FSC454_02380.
  alpha-D-Glucose 6-phosphate <=> beta-D-Glucose 6-phosphate (R02739, EC 5.3.1.9). Catalysed by glucose-6-phosphate isomerase: FSC454_06910.
  alpha-D-Glucose 6-phosphate <=> beta-D-Fructose 6-phosphate (R02740, EC 5.3.1.9). Catalysed by glucose-6-phosphate isomerase: FSC454_06910.
  alpha-D-Glucose 6-phosphate <=> D-Fructose 6-phosphate (R13199, EC 5.3.1.9). Catalysed by glucose-6-phosphate isomerase: FSC454_06910.
  D-Glucose 1-phosphate <=> D-Glucose 6-phosphate (R08639, EC 5.4.2.2). Catalysed by phosphoglucomutase: FSC454_02380.
  D-Glucose 6-phosphate <=> D-Glucose. ATP + D-Glucose <=> ADP + D-Glucose 6-phosphate (R00299, EC 2.7.1.2). Catalysed by glucokinase: FSC454_02120; glucokinase: FSC454_02760, FSC454_02765, FSC454_05185.
  D-Glucose 6-phosphate <=> D-Fructose 6-phosphate (R00771, EC 5.3.1.9). Catalysed by glucose-6-phosphate isomerase: FSC454_06910.
  1D-myo-Inositol 3-phosphate <=> myo-Inositol. 1D-myo-Inositol 3-phosphate + H2O <=> myo-Inositol + Orthophosphate (R01187, EC 3.1.3.25). Catalysed by myo-inositol-1(or 4)-monophosphatase: FSC454_03170.
  Starch <=> D-Glucose 1-phosphate. Starch + Orthophosphate <=> Amylose + D-Glucose 1-phosphate (R02111, EC 2.4.1.1). Catalysed by glycogen phosphorylase: FSC454_02395; 4-alpha-glucanotransferase: FSC454_02400; pullulanase: FSC454_02370.
  alpha,alpha-Trehalose <=> D-Glucose. alpha,alpha-Trehalose + H2O <=> 2 D-Glucose (R00010, EC 3.2.1.28). Catalysed by alpha,alpha-trehalase: FSC454_03260.
  Succinate <=> Succinyl-CoA. ATP + Succinate + CoA <=> ADP + Orthophosphate + Succinyl-CoA (R00405, EC 6.2.1.5). Catalysed by succinyl-CoA synthetase alpha subunit: FSC454_02650; succinyl-CoA synthetase beta subunit: FSC454_02655.
  Succinate <=> Fumarate. Quinone + Succinate <=> Hydroquinone + Fumarate (R02164, EC 1.3.5.1). Catalysed by succinate dehydrogenase flavoprotein subunit: FSC454_08440; succinate dehydrogenase iron-sulfur subunit: FSC454_08435; succinate dehydrogenase cytochrome b subunit: FSC454_08450; succinate dehydrogenase membrane anchor subunit: FSC454_08445.
  Penicillin <=> Penicilloic acid. Penicillin + H2O <=> Penicilloic acid (R06363, EC 3.5.2.6). Catalysed by beta-lactamase class A: FSC454_06115, FSC454_06630.
  Fe-coproporphyrin III <=> Coproporphyrin III. Fe-coproporphyrin III + 2 H+ <=> Coproporphyrin III + Fe2+ (R11329, EC 4.99.1.9). Catalysed by protoporphyrin/coproporphyrin ferrochelatase: FSC454_06375.
  Aminofructose 6-phosphate <=> Iminoerythrose 4-phosphate. Aminofructose 6-phosphate + D-Ribose 5-phosphate <=> Iminoerythrose 4-phosphate + Sedoheptulose 7-phosphate (R06590, EC 2.2.1.1). Catalysed by transketolase: FSC454_03235.
  AMP <=> ADP. ATP + AMP <=> 2 ADP (R00127, EC 2.7.4.3). Catalysed by adenylate kinase: FSC454_04465.
  IMP <=> 1-(5'-Phosphoribosyl)-5-formamido-4-imidazolecarboxamide. IMP + H2O <=> 1-(5'-Phosphoribosyl)-5-formamido-4-imidazolecarboxamide (R01127, EC 3.5.4.10). Catalysed by phosphoribosylaminoimidazolecarboxamide formyltransferase / IMP cyclohydrolase: FSC454_00800.
  IMP <=> Xanthosine 5'-phosphate. IMP + NAD+ + H2O <=> Xanthosine 5'-phosphate + NADH + H+ (R01130, EC 1.1.1.205). Catalysed by IMP dehydrogenase: FSC454_06920.
  Xanthosine 5'-phosphate <=> Xanthine. Xanthosine 5'-phosphate + Diphosphate <=> Xanthine + 5-Phospho-alpha-D-ribose 1-diphosphate (R02142, EC 2.4.2.8). Catalysed by hypoxanthine phosphoribosyltransferase: FSC454_00810.
  Xanthosine <=> Xanthine. Xanthosine + Orthophosphate <=> Xanthine + alpha-D-Ribose 1-phosphate (R02297, EC 2.4.2.1). Catalysed by purine-nucleoside phosphorylase: FSC454_06880.
  L-Asparagine <=> L-Aspartate. L-Asparagine + H2O <=> L-Aspartate + Ammonia (R00485, EC 3.5.1.1). Catalysed by L-asparaginase: FSC454_04015, FSC454_06195; L-asparaginase / beta-aspartyl-peptidase: FSC454_04035.
  Sulfate <=> Adenylyl sulfate. ATP + Sulfate <=> Diphosphate + Adenylyl sulfate (R00529, EC 2.7.7.4). Catalysed by sulfate adenylyltransferase subunit 1: FSC454_05865; sulfate adenylyltransferase subunit 2: FSC454_05880.
  L-Asparagine <=> L-Aspartate. ATP + L-Aspartate + L-Glutamine + H2O <=> AMP + Diphosphate + L-Asparagine + L-Glutamate (R00578, EC 6.3.5.4). Catalysed by asparagine synthase (glutamine-hydrolysing): FSC454_05915, FSC454_07340.
  Ethanol <=> Acetaldehyde. Ethanol + NAD+ <=> Acetaldehyde + NADH + H+ (R00754, EC 1.1.1.1). Catalysed by S-(hydroxymethyl)glutathione dehydrogenase / alcohol dehydrogenase: FSC454_01890.
  5-Phosphoribosylamine <=> 5-Phospho-alpha-D-ribose 1-diphosphate. 5-Phosphoribosylamine + Diphosphate + L-Glutamate <=> L-Glutamine + 5-Phospho-alpha-D-ribose 1-diphosphate + H2O (R01072, EC 2.4.2.14). Catalysed by amidophosphoribosyltransferase: FSC454_08820.
  L-Leucine <=> 4-Methyl-2-oxopentanoate. L-Leucine + 2-Oxoglutarate <=> 4-Methyl-2-oxopentanoate + L-Glutamate (R01090, EC 2.6.1.42). Catalysed by branched-chain amino acid aminotransferase: FSC454_00195.
  alpha-D-Glucose <=> beta-D-Glucose (R01602, EC 5.1.3.3). Catalysed by aldose 1-epimerase: FSC454_04540.
  beta-D-Glucose <=> beta-D-Glucose 6-phosphate. ATP + beta-D-Glucose <=> ADP + beta-D-Glucose 6-phosphate (R01600, EC 2.7.1.2). Catalysed by glucokinase: FSC454_02120; glucokinase: FSC454_02760, FSC454_02765, FSC454_05185.
  alpha-D-Glucose <=> alpha-D-Glucose 6-phosphate. ATP + alpha-D-Glucose <=> ADP + alpha-D-Glucose 6-phosphate (R01786, EC 2.7.1.2). Catalysed by glucokinase: FSC454_02120; glucokinase: FSC454_02760, FSC454_02765, FSC454_05185.
  5-Phosphoribosylamine <=> 5'-Phosphoribosylglycinamide. ATP + 5-Phosphoribosylamine + Glycine <=> ADP + Orthophosphate + 5'-Phosphoribosylglycinamide (R04144, EC 6.3.4.13). Catalysed by fusion protein PurCD: FSC454_01940.
  5'-Phosphoribosylglycinamide <=> 5'-Phosphoribosyl-N-formylglycinamide. 10-Formyltetrahydrofolate + 5'-Phosphoribosylglycinamide <=> Tetrahydrofolate + 5'-Phosphoribosyl-N-formylglycinamide (R04325, EC 2.1.2.2). Catalysed by phosphoribosylglycinamide formyltransferase 1: FSC454_01945.
  5'-Phosphoribosyl-N-formylglycinamide <=> 2-(Formamido)-N1-(5'-phosphoribosyl)acetamidine. ATP + 5'-Phosphoribosyl-N-formylglycinamide + L-Glutamine + H2O <=> ADP + Orthophosphate + 2-(Formamido)-N1-(5'-phosphoribosyl)acetamidine + L-Glutamate (R04463, EC 6.3.5.3). Catalysed by phosphoribosylformylglycinamidine synthase: FSC454_08815.
  2-(Formamido)-N1-(5'-phosphoribosyl)acetamidine <=> Aminoimidazole ribotide. ATP + 2-(Formamido)-N1-(5'-phosphoribosyl)acetamidine <=> ADP + Orthophosphate + Aminoimidazole ribotide (R04208, EC 6.3.3.1). Catalysed by phosphoribosylformylglycinamidine cyclo-ligase: FSC454_01935.
  Aminoimidazole ribotide <=> 5-Carboxyamino-1-(5-phospho-D-ribosyl)imidazole. ATP + Aminoimidazole ribotide + HCO3- <=> ADP + Orthophosphate + 5-Carboxyamino-1-(5-phospho-D-ribosyl)imidazole (R07404, EC 6.3.4.18). Catalysed by 5-(carboxyamino)imidazole ribonucleotide synthase: FSC454_01955.
  5-Carboxyamino-1-(5-phospho-D-ribosyl)imidazole <=> 1-(5-Phospho-D-ribosyl)-5-amino-4-imidazolecarboxylate (R07405, EC 5.4.99.18). Catalysed by 5-(carboxyamino)imidazole ribonucleotide mutase: FSC454_01950.
  1-(5-Phospho-D-ribosyl)-5-amino-4-imidazolecarboxylate <=> 1-(5'-Phosphoribosyl)-5-amino-4-(N-succinocarboxamide)-imidazole. ATP + 1-(5-Phospho-D-ribosyl)-5-amino-4-imidazolecarboxylate + L-Aspartate <=> ADP + Orthophosphate + 1-(5'-Phosphoribosyl)-5-amino-4-(N-succinocarboxamide)-imidazole (R04591, EC 6.3.2.6). Catalysed by fusion protein PurCD: FSC454_01940.
  1-(5'-Phosphoribosyl)-5-amino-4-(N-succinocarboxamide)-imidazole <=> 1-(5'-Phosphoribosyl)-5-amino-4-imidazolecarboxamide. 1-(5'-Phosphoribosyl)-5-amino-4-(N-succinocarboxamide)-imidazole <=> Fumarate + 1-(5'-Phosphoribosyl)-5-amino-4-imidazolecarboxamide (R04559, EC 4.3.2.2). Catalysed by adenylosuccinate lyase: FSC454_08785.
  1-(5'-Phosphoribosyl)-5-amino-4-imidazolecarboxamide <=> 1-(5'-Phosphoribosyl)-5-formamido-4-imidazolecarboxamide. 10-Formyltetrahydrofolate + 1-(5'-Phosphoribosyl)-5-amino-4-imidazolecarboxamide <=> Tetrahydrofolate + 1-(5'-Phosphoribosyl)-5-formamido-4-imidazolecarboxamide (R04560, EC 2.1.2.3). Catalysed by phosphoribosylaminoimidazolecarboxamide formyltransferase / IMP cyclohydrolase: FSC454_00800.
  5'-Phosphoribosylglycinamide <=> 5'-Phosphoribosyl-N-formylglycinamide. Formate + ATP + 5'-Phosphoribosylglycinamide <=> ADP + Orthophosphate + 5'-Phosphoribosyl-N-formylglycinamide (R06974, EC 6.3.1.21). Catalysed by phosphoribosylglycinamide formyltransferase 2: FSC454_09070.
  2-Octaprenyl-6-methoxy-1,4-benzoquinone <=> 2-Octaprenyl-3-methyl-6-methoxy-1,4-benzoquinone. 2-Octaprenyl-6-methoxy-1,4-benzoquinone + S-Adenosyl-L-methionine <=> 2-Octaprenyl-3-methyl-6-methoxy-1,4-benzoquinone + S-Adenosyl-L-homocysteine (R04990). Catalysed by demethylmenaquinone methyltransferase / 2-methoxy-6-polyprenyl-1,4-benzoquinol methylase: FSC454_02115.
  2-Octaprenyl-3-methyl-5-hydroxy-6-methoxy-1,4-benzoquinone <=> Ubiquinone-8. 2-Octaprenyl-3-methyl-5-hydroxy-6-methoxy-1,4-benzoquinone + S-Adenosyl-L-methionine <=> Ubiquinone-8 + S-Adenosyl-L-homocysteine (R05614, EC 2.1.1.64). Catalysed by 2-polyprenyl-6-hydroxyphenyl methylase / 3-demethylubiquinone-9 3-methyltransferase: FSC454_01485.
  UDP-glucose <=> D-Glucose 1-phosphate. UTP + D-Glucose 1-phosphate <=> Diphosphate + UDP-glucose (R00289, EC 2.7.7.9). Catalysed by UTP--glucose-1-phosphate uridylyltransferase: FSC454_06455.
  D-Fructose <=> D-Fructose 6-phosphate. ATP + D-Fructose <=> ADP + D-Fructose 6-phosphate (R00760, EC 2.7.1.4). Catalysed by fructokinase: FSC454_02975.
  Sucrose <=> D-Fructose. Sucrose + H2O <=> D-Fructose + D-Glucose (R00801, EC 3.2.1.20). Catalysed by alpha-glucosidase: FSC454_05615.
  Enzyme N6-(dihydrolipoyl)lysine + NAD+ <=> Enzyme N6-(lipoyl)lysine + NADH + H+ (R07618, EC 1.8.1.4). Catalysed by dihydrolipoyl dehydrogenase: FSC454_07665.

## Other genes on the map
  FSC454_00200: pyruvate, phosphate dikinase [K01006; EC 2.7.9.1]
  FSC454_03220: phosphate acyltransferase [K03621; EC 2.3.1.274]

## Modules complete in this genome
  Valine/isoleucine biosynthesis, pyruvate => valine / 2-oxobutanoate => isoleucine (M00019)
  Shikimate pathway, phosphoenolpyruvate + erythrose-4P => chorismate (M00022)
  Leucine biosynthesis, 2-oxoisovalerate => 2-oxoisocaproate (M00432)
